One subsystem of iAF987 (lolmomarchal/BMI_206_project), a genome-scale metabolic model of an organism or community that the file does not name: 15 reactions and 25 genes.
The model file names no subsystems; reactions are grouped by the subsystem or pathway that their identifiers have in BiGG, VMH, KEGG or MetaCyc, so a group may be only a fragment of its pathway.

1. enolase, EC 4.2.1.11
   2-phosphonato-D-glycerate(3-) ⇌ H2O + phosphonatoenolpyruvate  (cytosol)
   Genes: Gmet_2372

2. pyruvate kinase, EC 2.7.1.40
   ADP(3-) + hydron + phosphonatoenolpyruvate → ATP(4-) + pyruvate  (cytosol)
   Genes: Gmet_0122

3. glucose-1-phosphate adenylyltransferase, EC 2.7.7.27
   ATP(4-) + D-glucopyranose 1-phosphate(2-) + hydron → ADP alpha-D-glucoside(2-) + diphosphate(3-)  (cytosol)
   Genes: Gmet_2768

4. hexokinase (D-glucose:ATP), EC 2.7.1.1, 2.7.1.2
   ATP(4-) + D-glucopyranose → ADP(3-) + D-glucopyranose 6-phosphate(2-) + hydron  (cytosol)
   Genes: Gmet_1639

5. phosphoglycerate kinase, EC 2.7.2.3
   3-phosphonato-D-glycerate(3-) + ATP(4-) ⇌ 3-phosphonato-D-glyceroyl phosphate(4-) + ADP(3-)  (cytosol)
   Genes: Gmet_1947

6. glyceraldehyde-3-phosphate dehydrogenase, EC 1.2.1.12, 1.2.1.59
   glyceraldehyde 3-phosphate(2-) + NAD(1-) + phosphate ⇌ 3-phosphonato-D-glyceroyl phosphate(4-) + hydron + NADH(2-)  (cytosol)
   Genes: Gmet_1946 or Gmet_1211

7. glucose-6-phosphate isomerase, EC 5.3.1.9
   D-glucopyranose 6-phosphate(2-) ⇌ beta-D-fructofuranose 6-phosphate(2-)  (cytosol)
   Genes: Gmet_2458

8. phosphofructokinase, EC 2.7.1.11
   ATP(4-) + beta-D-fructofuranose 6-phosphate(2-) → ADP(3-) + beta-D-fructofuranose 1,6-bisphosphate(4-) + hydron  (cytosol)
   Genes: Gmet_1640 or Gmet_0938

9. fructose-bisphosphate aldolase, EC 4.1.2.13
   beta-D-fructofuranose 1,6-bisphosphate(4-) ⇌ glycerone phosphate(2-) + glyceraldehyde 3-phosphate(2-)  (cytosol)
   Genes: Gmet_1761 or Gmet_2383

10. triose-phosphate isomerase, EC 5.3.1.1
   glycerone phosphate(2-) ⇌ glyceraldehyde 3-phosphate(2-)  (cytosol)
   Genes: Gmet_1948

11. fructose-bisphosphatase, EC 3.1.3.11
   beta-D-fructofuranose 1,6-bisphosphate(4-) + H2O → beta-D-fructofuranose 6-phosphate(2-) + phosphate  (cytosol)
   Genes: Gmet_1921

12. phosphoenolpyruvate synthase, EC 2.7.9.2
   ATP(4-) + H2O + pyruvate → adenosine 5'-monophosphate(2-) + 2 hydron + phosphonatoenolpyruvate + phosphate  (cytosol)
   Genes: Gmet_0770

13. pyruvate dehydrogenase, EC 1.2.1, 1.2.1.51, 1.2.4.1
   coenzyme A(4-) + NAD(1-) + pyruvate → acetyl-CoA(4-) + CO2 + NADH(2-)  (cytosol)
   Genes: (Gmet_1896 and Gmet_2753 and Gmet_2760 and Gmet_2752) or (Gmet_2764 and Gmet_2753 and Gmet_2760 and Gmet_2752)

14. Phosphoenolpyruvate carboxykinase (GTP), EC 4.1.1.32
   GTP(4-) + oxaloacetate(2-) → CO2 + GDP(3-) + phosphonatoenolpyruvate  (cytosol)
   Genes: Gmet_3169 or Gmet_2638

15. phosphoglycerate mutase, EC 5.4.2.1, 5.4.2.11, 5.4.2.12
   2-phosphonato-D-glycerate(3-) ⇌ 3-phosphonato-D-glycerate(3-)  (cytosol)
   Genes: Gmet_1653 or Gmet_1428 or Gmet_3203

Subsystem: Glycolysis / Gluconeogenesis